One subsystem of KBase model GCF_000317125.1, a genome-scale metabolic model of Chroococcidiopsis thermalis PCC 7203: 6 reactions and 5 genes.
The model file names no subsystems; reactions are grouped by the subsystem or pathway that their identifiers have in BiGG, VMH, KEGG or MetaCyc, so a group may be only a fragment of its pathway.

1. ATP:4-amino-5-hydroxymethyl-2-methylpyrimidine 5-phosphotransferase, EC 2.7.1.49
   ATP + Toxopyrimidine <=> ADP + H+ + 4-Amino-5-phosphomethyl-2-methylpyrimidine  (cytosol)
   Genes: CHRO_RS13900

2. ATP:4-amino-2-methyl-5-phosphomethylpyrimidine phosphotransferase, EC 2.7.4.7
   ATP + H+ + 4-Amino-5-phosphomethyl-2-methylpyrimidine <=> ADP + 4-Amino-2-methyl-5-diphosphomethylpyrimidine  (cytosol)
   Genes: CHRO_RS13900

3. 2-methyl-4-amino-5-hydroxymethylpyrimidine-diphosphate:4-methyl-5-(2-phosphoethyl)-thiazole 2-methyl-4-aminopyridine-5-methenyltransferase, EC 2.5.1.3
   4-Methyl-5--2-phosphoethyl-thiazole + 4-Amino-2-methyl-5-diphosphomethylpyrimidine <=> PPi + Thiamine phosphate  (cytosol)
   Genes: CHRO_RS09710

4. ATP:thiamin-phosphate phosphotransferase, EC 2.7.4.16
   ATP + H+ + Thiamine phosphate <=> ADP + TPP  (cytosol)
   Genes: CHRO_RS23120

5. glycine oxidase, EC 1.4.3.19
   Glycine => 3 H+ + Iminoglycine  (cytosol)
   Genes: CHRO_RS20445

6. 1-Deoxy-D-xylulose-5-phosphate pyruvate-lyase (carboxylating), EC 2.2.1.7
   Pyruvate + H+ + Glyceraldehyde3-phosphate => CO2 + 1-deoxy-D-xylulose5-phosphate  (cytosol)
   Genes: CHRO_RS20365

Genes: CHRO_RS09710, CHRO_RS13900, CHRO_RS20445, CHRO_RS20365, CHRO_RS23120

Subsystem: Thiamine metabolism